Cardiolipin Biosynthesis CL(18:2(9Z,12Z)/18:1(11Z)/18:2(9Z,12Z)/18:1(9Z)) (SMP0079538, PW080554)

Organism: Bos taurus
Category: Metabolic
Propagated by homology from PW030217

Reactions and transport
1. NADH + Dihydroxyacetone phosphate + Hydrogen Ion => NAD + Glycerol 3-phosphate; catalyst: Glycerol-3-phosphate dehydrogenase [NAD(+)], cytoplasmic (GPD1)
2. Linoleoyl-CoA + Glycerol 3-phosphate => Coenzyme A + LPA(18:2(9Z,12Z)/0:0); catalyst: Dihydroxyacetone phosphate acyltransferase (GNPAT)
3. LPA(18:2(9Z,12Z)/0:0) + cis-Vaccenoyl-CoA => Coenzyme A + PA(18:2(9Z,12Z)/18:1(11Z)); catalyst: 1-acyl-sn-glycerol-3-phosphate acyltransferase delta (AGPAT4)
4. Transport: PA(18:2(9Z,12Z)/18:1(11Z)) [Mitochondrial Outer Membrane] => PA(18:2(9Z,12Z)/18:1(11Z)) [Mitochondrial Inner Membrane]
5. Cytidine triphosphate + PA(18:2(9Z,12Z)/18:1(11Z)) => CDP-DG(18:2(9Z,12Z)/18:1(11Z)) + Pyrophosphate; catalyst: Phosphatidate cytidylyltransferase 2 (CDS2); EC 2.7.7.41
6. CDP-DG(18:2(9Z,12Z)/18:1(11Z)) + Glycerol 3-phosphate => Cytidine monophosphate + PGP(18:2(9Z,12Z)/18:1(11Z)); catalyst: CDP-diacylglycerol--glycerol-3-phosphate 3-phosphatidyltransferase, mitochondrial (PGS1); EC 2.7.8.5
7. Water + PGP(18:2(9Z,12Z)/18:1(11Z)) => PG(18:2(9Z,12Z)/18:1(11Z)) + Phosphate; catalyst: Protein tyrosine phosphatase, mitochondrial 1 (PTPMT1)
8. PG(18:2(9Z,12Z)/18:1(11Z)) + CDP-DG(18:2(9Z,12Z)/18:1(9Z)) => Cytidine monophosphate + CL(18:2(9Z,12Z)/18:1(11Z)/18:2(9Z,12Z)/18:1(9Z)); catalyst: CRLS1 protein (CRLS1)

Linked pathways
Glycolysis via Dihydroxyacetone phosphate

Proteins
Glycerol-3-phosphate dehydrogenase [NAD(+)], cytoplasmic (GPD1, Q5EA88); Phosphatidate cytidylyltransferase 2 (CDS2, A0JNC1); Dihydroxyacetone phosphate acyltransferase (GNPAT, A4IF87); CDP-diacylglycerol--glycerol-3-phosphate 3-phosphatidyltransferase, mitochondrial (PGS1, Q2KJ28); CRLS1 protein (CRLS1, A5PJS7); Protein tyrosine phosphatase, mitochondrial 1 (PTPMT1, Q2NKZ7); 1-acyl-sn-glycerol-3-phosphate acyltransferase delta (AGPAT4, Q5E9R2)

Metabolites
CDP-DG(18:2(9Z,12Z)/18:1(11Z)); CDP-DG(18:2(9Z,12Z)/18:1(9Z)); CL(18:2(9Z,12Z)/18:1(11Z)/18:2(9Z,12Z)/18:1(9Z)); Coenzyme A; Cytidine monophosphate; Cytidine triphosphate; Dihydroxyacetone phosphate; Glycerol 3-phosphate; Hydrogen Ion; LPA(18:2(9Z,12Z)/0:0); Linoleoyl-CoA; NAD; NADH; PA(18:2(9Z,12Z)/18:1(11Z)); PG(18:2(9Z,12Z)/18:1(11Z)); PGP(18:2(9Z,12Z)/18:1(11Z)); Phosphate; Pyrophosphate; Water; cis-Vaccenoyl-CoA

Summary
Cardiolipin (CL) is an important component of the inner mitochondrial membrane where it constitutes about 20% of the total lipid composition. It is essential for the optimal function of numerous enzymes that are involved in mitochondrial energy metabolism. (Wikipedia) Cardiolipin biosynthesis occurs mainly in the mitochondria, but there also exists an alternative synthesis route for CDP-diacylglycerol that takes place in the endoplasmic reticulum. This second route may supplement this pathway. All membrane-localized enzymes are coloured dark green in the image. First, dihydroxyacetone phosphate (or glycerone phosphate) from glycolysis is used by the cytosolic enzyme glycerol-3-phosphate dehydrogenase [NAD(+)] to synthesize sn-glycerol 3-phosphate. Second, the mitochondrial outer membrane enzyme glycerol-3-phosphate acyltransferase esterifies an acyl-group to the sn-1 position of sn-glycerol 3-phosphate to form 1-acyl-sn-glycerol 3-phosphate (lysophosphatidic acid or LPA). Third, the enzyme 1-acyl-sn-glycerol-3-phosphate acyltransferase converts LPA into phosphatidic acid (PA or 1,2-diacyl-sn-glycerol 3-phosphate) by esterifying an acyl-group to the sn-2 position of the glycerol backbone. PA is then transferred to the inner mitochondrial membrane to continue cardiolipin synthesis. Fourth, magnesium-dependent phosphatidate cytidylyltransferase catalyzes the conversion of PA into CDP-diacylglycerol. Fifth, CDP-diacylglycerol--glycerol-3-phosphate 3-phosphatidyltransferase synthesizes phosphatidylglycerophosphate (PGP). Sixth, phosphatidylglycerophosphatase and protein-tyrosine phosphatase dephosphorylates PGP to form phosphatidylglycerol (PG). Last, cardiolipin synthase catalyzes the synthesis of cardiolipin by transferring a phosphatidyl group from a second CDP-diacylglycerol to PG. It requires a divalent metal cation cofactor.

References
PMID 22409430